One subsystem of AGORA 1.03 Parabacteroides gordonii DSM 23371, a genome-scale metabolic model of Parabacteroides gordonii DSM 23371: 11 reactions and 8 genes.

- 5-amino-1-(5-phospho-D-ribosyl)imidazole-4-carboxylate + H+ → 5-amino-1-(5-phospho-D-ribosyl)imidazole + CO2 in the cytosol. 5aizc decarboxylase, encoded by (g.207225.CDS.1545 and unknown gene) or g.207225.CDS.1545.
- Adenosine + H2O → Adenine + D-ribose in the cytosol. adenosine hydrolase (EC 3.2.2.1, 3.2.2.7, 3.2.2.8), encoded by g.207225.CDS.1183.
- 2-deoxyadenosine + phosphate ⇌ 2-Deoxy-D-ribose 1-phosphate + Adenine in the cytosol. Purine-Nucleoside Phosphorylase (Deoxyadenosine) (EC 2.4.2.1), encoded by g.207225.CDS.4138 or g.207225.CDS.2717.
- Deoxyguanosine + phosphate ⇌ 2-Deoxy-D-ribose 1-phosphate + Guanine in the cytosol. Purine-Nucleoside Phosphorylase (Deoxyguanosine) (EC 2.4.2.1, 2.4.2.4), encoded by g.207225.CDS.2717 or g.207225.CDS.4138.
- Deoxyinosine + phosphate ⇌ 2-Deoxy-D-ribose 1-phosphate + Hypoxanthine in the cytosol. Purine-Nucleoside Phosphorylase (Deoxyinosine) (EC 2.4.2.1, 2.4.2.4), encoded by g.207225.CDS.2717 or g.207225.CDS.4138.
- Inosine + phosphate ⇌ Hypoxanthine + alpha-D-Ribose 1-phosphate in the cytosol. Purine-Nucleoside Phosphorylase (Inosine) (EC 2.4.2.1, 2.4.2.15), encoded by g.207225.CDS.2717 or g.207225.CDS.4138.
- Guanosine + phosphate ⇌ Guanine + alpha-D-Ribose 1-phosphate in the cytosol. Purine-Nucleoside Phosphorylase (Guanosine) (EC 2.4.2.1, 2.4.2.15), encoded by g.207225.CDS.2717 or g.207225.CDS.4138.
- Guanine + H2O + H+ → Ammonium + Xanthine in the cytosol. Guanine Deaminase (EC 3.5.4.3), encoded by g.207225.CDS.589.
- 5-Phospho-alpha-D-ribose 1-diphosphate + Xanthine → Diphosphate + Xanthosine 5-phosphate in the cytosol. xanthine phosphoribosyltransferase (EC 2.4.2.22, 2.4.2.8), encoded by g.207225.CDS.1858 or g.207225.CDS.4438.
- H2O + IMP → Inosine + phosphate in the cytosol. 5-Nucleotidase (IMP) (EC 3.1.3.5, 3.1.3.99), no gene assigned.
- H2O + Ureidoglycine ⇌ Ammonium + (-)-Ureidoglycolate in the cytosol. Ureidoglycine aminohydrolase, encoded by g.207225.CDS.4501.

Subsystem: Purine catabolism